A KEGG organism pathway
Organism: Sphingobium sp. WTD-1 (Prokaryotes > Bacteria > Alphaproteobacteria > Sphingobium)
Projected from a reference pathway through KEGG orthologs, so not all of it need apply to this organism.

Reaction sequence 1:
(1) Phosphoenolpyruvate + CO2 => Oxaloacetate. Orthophosphate + Oxaloacetate <=> H2O + Phosphoenolpyruvate + CO2 (R00345, EC 4.1.1.31). Catalysed by phosphoenolpyruvate carboxylase: ppc (N6H05_07010).
(2) Oxaloacetate => (S)-Malate. (S)-Malate + NAD+ <=> Oxaloacetate + NADH + H+ (R00342, EC 1.1.1.37). Catalysed by malate dehydrogenase: mdh (N6H05_22225).

Reaction sequence 2:
(1) (S)-Malate <=> Pyruvate + CO2. (S)-Malate + NADP+ <=> Pyruvate + CO2 + NADPH + H+ (R00216, EC 1.1.1.40). Catalysed by malate dehydrogenase (oxaloacetate-decarboxylating)(NADP+): N6H05_04175, N6H05_12965.
(2) Pyruvate => Phosphoenolpyruvate. ATP + Pyruvate + Orthophosphate <=> AMP + Phosphoenolpyruvate + Diphosphate (R00206, EC 2.7.9.1). Catalysed by pyruvate, orthophosphate dikinase: ppdK (N6H05_15230).

Reaction sequence 3 (genes listed for only part of it):
(1) CO2 + D-Ribulose 1,5-bisphosphate => 3-Phospho-D-glycerate. Reaction R00024. No gene is listed for this step.
(2) 3-Phospho-D-glycerate => 3-Phospho-D-glyceroyl phosphate. ATP + 3-Phospho-D-glycerate <=> ADP + 3-Phospho-D-glyceroyl phosphate (R01512, EC 2.7.2.3). Catalysed by phosphoglycerate kinase: N6H05_20765.
(3) 3-Phospho-D-glyceroyl phosphate => D-Glyceraldehyde 3-phosphate. D-Glyceraldehyde 3-phosphate + Orthophosphate + NAD+ <=> 3-Phospho-D-glyceroyl phosphate + NADH + H+ (R01061, EC 1.2.1.12). Catalysed by glyceraldehyde 3-phosphate dehydrogenase (phosphorylating): gap (N6H05_20770).
(4) D-Glyceraldehyde 3-phosphate <=> Glycerone phosphate (R01015, EC 5.3.1.1). Catalysed by triosephosphate isomerase (TIM): tpiA (N6H05_21860).
(5) D-Glyceraldehyde 3-phosphate + Glycerone phosphate => D-Fructose 1,6-bisphosphate. D-Fructose 1,6-bisphosphate <=> Glycerone phosphate + D-Glyceraldehyde 3-phosphate (R01068, EC 4.1.2.13). Catalysed by fructose-bisphosphate aldolase, class I: N6H05_20750.
(6) D-Fructose 1,6-bisphosphate => D-Fructose 6-phosphate. D-Fructose 1,6-bisphosphate + H2O <=> D-Fructose 6-phosphate + Orthophosphate (R00762, EC 3.1.3.11). Catalysed by fructose-1,6-bisphosphatase II / sedoheptulose-1,7-bisphosphatase: glpX (N6H05_00545).
(7) D-Fructose 6-phosphate + D-Glyceraldehyde 3-phosphate <=> D-Erythrose 4-phosphate + D-Xylulose 5-phosphate (R01067, EC 2.2.1.1). Catalysed by transketolase: tkt (N6H05_20775), tkt (N6H05_26435).
(8) D-Erythrose 4-phosphate + Glycerone phosphate => Sedoheptulose 1,7-bisphosphate. Sedoheptulose 1,7-bisphosphate <=> Glycerone phosphate + D-Erythrose 4-phosphate (R01829, EC 4.1.2.13). Catalysed by fructose-bisphosphate aldolase, class I: N6H05_20750.
(9) From the product of step 7: D-Erythrose 4-phosphate + D-Fructose 6-phosphate => Sedoheptulose 7-phosphate + D-Glyceraldehyde 3-phosphate. Sedoheptulose 7-phosphate + D-Glyceraldehyde 3-phosphate <=> D-Erythrose 4-phosphate + D-Fructose 6-phosphate (R08575, EC 2.2.1.2). Catalysed by transaldolase: fsa (N6H05_22865); transaldolase / glucose-6-phosphate isomerase: N6H05_26440.
(10) From the product of step 8: Sedoheptulose 1,7-bisphosphate => Sedoheptulose 7-phosphate. Sedoheptulose 1,7-bisphosphate + H2O <=> Sedoheptulose 7-phosphate + Orthophosphate (R01845, EC 3.1.3.11, 3.1.3.37). Catalysed by fructose-1,6-bisphosphatase II / sedoheptulose-1,7-bisphosphatase: glpX.
(11) Sedoheptulose 7-phosphate + D-Glyceraldehyde 3-phosphate <=> D-Ribose 5-phosphate + D-Xylulose 5-phosphate (R01641, EC 2.2.1.1). Catalysed by transketolase: tkt.
(12) D-Ribose 5-phosphate <=> D-Ribulose 5-phosphate (R01056, EC 5.3.1.6). Catalysed by ribose 5-phosphate isomerase B: rpiB (N6H05_12800).
(13) From the product of step 11: D-Xylulose 5-phosphate => D-Ribulose 5-phosphate. D-Ribulose 5-phosphate <=> D-Xylulose 5-phosphate (R01529, EC 5.1.3.1). Catalysed by ribulose-phosphate 3-epimerase: rpe (N6H05_06650).
(14) D-Ribulose 5-phosphate => D-Ribulose 1,5-bisphosphate. Reaction R01523. No gene is listed for this step.

Further reactions:
- Oxaloacetate => Phosphoenolpyruvate. ATP + Oxaloacetate <=> ADP + Phosphoenolpyruvate + CO2 (R00341, EC 4.1.1.49). Catalysed by phosphoenolpyruvate carboxykinase (ATP): N6H05_11605.

Compounds on the reference map, across all species:
H2O; CO2; Pyruvate; Oxaloacetate; L-Alanine; L-Aspartate; Phosphoenolpyruvate; D-Fructose 6-phosphate; Glycerone phosphate; D-Ribose 5-phosphate; D-Glyceraldehyde 3-phosphate; (S)-Malate; 3-Phospho-D-glycerate; D-Ribulose 5-phosphate; D-Xylulose 5-phosphate; 3-Phospho-D-glyceroyl phosphate; D-Erythrose 4-phosphate; D-Fructose 1,6-bisphosphate; Sedoheptulose 1,7-bisphosphate; D-Ribulose 1,5-bisphosphate; Sedoheptulose 7-phosphate

Name of this pathway: Carbon fixation in photosynthetic organisms - Sphingobium sp. WTD-1
KEGG pathway spwt00710
Class: Metabolism > Energy metabolism

Modules complete in this genome:
- CAM (Crassulacean acid metabolism), dark (M00168)
- CAM (Crassulacean acid metabolism), light (M00169)

Related pathways:
- Glycolysis / Gluconeogenesis; Phenylalanine, tyrosine and tryptophan biosynthesis; Glyoxylate and dicarboxylate metabolism; Other carbon fixation pathways
